One subsystem of KBase model GCF_000146505.1, a genome-scale metabolic model of Fibrobacter succinogenes subsp. succinogenes S85: 4 reactions and 5 genes.
The model file names no subsystems; reactions are grouped by the subsystem or pathway that their identifiers have in BiGG, VMH, KEGG or MetaCyc, so a group may be only a fragment of its pathway.

reaction | equation | compartment | EC | gene rule | PMID
succinate dehyrdogenase | FADH2 + Ubiquinone-8 → FAD + H+ + Ubiquinol-8 | cytosol | - | FSU_RS14555 and FSU_RS14510 and FSU_RS14515 | -
Nitrate reductase (Menaquinol-8) | 2 H+ [cytosol] + Nitrate [cytosol] + Menaquinol 8 [cytosol] ⇌ H2O [cytosol] + 2 H+ [extracellular space] + Nitrite [cytosol] + Menaquinone 8 [cytosol] | several | - | FSU_RS12715 | -
Nitrate reductase (Ubiquinol-8) | 2 H+ [cytosol] + Nitrate [cytosol] + Ubiquinol-8 [cytosol] → H2O [cytosol] + 2 H+ [extracellular space] + Nitrite [cytosol] + Ubiquinone-8 [cytosol] | several | 1.7.99.4 | FSU_RS12715 | -
cytochrome oxidase bd (menaquinol-8: 2 protons) | 0.5 O2 [cytosol] + 2 H+ [cytosol] + Menaquinol 8 [cytosol] → H2O [cytosol] + 2 H+ [extracellular space] + Menaquinone 8 [cytosol] | several | - | FSU_RS14505 | -

Subsystem: Oxidative Phosphorylation